A KEGG organism pathway
Organism: Burkholderia cepacia ATCC 25416 (Prokaryotes > Bacteria > Betaproteobacteria > Burkholderia)
Genes are placed on KEGG's reference pathway by orthology. The organism may not use every step.

## Genes
- APZ15_28810: dipeptidase [K08641; EC 3.4.13.22]
- APZ15_30135: D-alanyl-D-alanine dipeptidase [K08641; EC 3.4.13.22]
- APZ15_06380: D-alanine--D-alanine ligase [K01921; EC 6.3.2.4]
- APZ15_15160: alanine racemase [K01775; EC 5.1.1.1]
- APZ15_18710: alanine racemase [K01775; EC 5.1.1.1]
- APZ15_06350: UDP-N-acetylmuramoyl-tripeptide--D-alanyl-D-alanine ligase [K01929; EC 6.3.2.10]
- APZ15_06355: phospho-N-acetylmuramoyl-pentapeptide-transferase [K01000; EC 2.7.8.13]
- APZ15_06370: UDP-diphospho-muramoylpentapeptide beta-N-acetylglucosaminyltransferase [K02563; EC 2.4.1.227]

The pathway described above: Vancomycin resistance - Burkholderia cepacia ATCC 25416
KEGG pathway bcep01502
Class: Human Diseases > Drug resistance: antimicrobial
